Cardiolipin Biosynthesis CL(i-15:0/20:0/i-24:0/25:0) (PW335084)

Organism: Mus musculus
Category: Metabolic
Propagated by homology from PW248172

Description
Cardiolipin (CL) is an important component of the inner mitochondrial membrane where it constitutes about 20% of the total lipid composition. It is essential for the optimal function of numerous enzymes that are involved in mitochondrial energy metabolism (Wikipedia). Cardiolipin biosynthesis occurs mainly in the mitochondria, but there also exists an alternative synthesis route for CDP-diacylglycerol that takes place in the endoplasmic reticulum. This second route may supplement this pathway. All membrane-localized enzymes are coloured dark green in the image. First, dihydroxyacetone phosphate (or glycerone phosphate) from glycolysis is used by the cytosolic enzyme glycerol-3-phosphate dehydrogenase [NAD(+)] to synthesize sn-glycerol 3-phosphate. Second, the mitochondrial outer membrane enzyme glycerol-3-phosphate acyltransferase esterifies an acyl-group to the sn-1 position of sn-glycerol 3-phosphate to form 1-acyl-sn-glycerol 3-phosphate (lysophosphatidic acid or LPA). Third, the enzyme 1-acyl-sn-glycerol-3-phosphate acyltransferase converts LPA into phosphatidic acid (PA or 1,2-diacyl-sn-glycerol 3-phosphate) by esterifying an acyl-group to the sn-2 position of the glycerol backbone. PA is then transferred to the inner mitochondrial membrane to continue cardiolipin synthesis. Fourth, magnesium-dependent phosphatidate cytidylyltransferase catalyzes the conversion of PA into CDP-diacylglycerol. Fifth, CDP-diacylglycerol--glycerol-3-phosphate 3-phosphatidyltransferase synthesizes phosphatidylglycerophosphate (PGP). Sixth, phosphatidylglycerophosphatase and protein-tyrosine phosphatase dephosphorylates PGP to form phosphatidylglycerol (PG). Last, cardiolipin synthase catalyzes the synthesis of cardiolipin by transferring a phosphatidyl group from a second CDP-diacylglycerol to PG. It requires a divalent metal cation cofactor.

Proteins
Glycerol-3-phosphate dehydrogenase [NAD(+)], cytoplasmic (Gpd1, P13707); Glycerol-3-phosphate dehydrogenase [NAD(+)], cytoplasmic (Gpd1, Q5DTS5); 1-Acyl-sn-glycerol-3-phosphate acyltransferase epsilon (Agpat5, Q9D1E8); 1-acyl-sn-glycerol-3-phosphate acyltransferase epsilon (Agpat5, Q8CGN6); Phosphatidate cytidylyltransferase 2 (Cds2, Q99L43); Phosphatidate cytidylyltransferase 2 (Cds2, Q6NSU1); CDP-diacylglycerol--glycerol-3-phosphate 3-phosphatidyltransferase, mitochondrial (Pgs1, Q8BHF7); CDP-diacylglycerol--glycerol-3-phosphate 3-phosphatidyltransferase, mitochondrial (Pgs1, Q8R4R7); Phosphatidylglycerophosphatase and protein-tyrosine phosphatase 1 (Ptpmt1, Q66GT5); Phosphatidylglycerophosphatase and protein-tyrosine phosphatase 1 (Ptpmt1, Q9D622); Glycerol-3-phosphate acyltransferase; Cardiolipin synthase

Genes in the diagram
Gpam, Crls1

Metabolites
Coenzyme A; Cytidine monophosphate; Cytidine triphosphate; Dihydroxyacetone phosphate; Eicosanoyl-CoA; Glycerol 3-phosphate; Hydrogen Ion; Isopentadecanoyl-CoA; LysoPA(i-15:0/0:0); NAD; NADH; PA(i-15:0/20:0); PG(16:0/16:0); Phosphate; Pyrophosphate; Water

Reactions among these elements
1. Dihydroxyacetone phosphate + NADH => Glycerol 3-phosphate + NAD; enzyme: Glycerol-3-phosphate dehydrogenase [NAD(+)], cytoplasmic (Gpd1)
2. Isopentadecanoyl-CoA + Glycerol 3-phosphate => Coenzyme A + LysoPA(i-15:0/0:0); enzyme: Glycerol-3-phosphate acyltransferase